Cardiolipin Biosynthesis CL(13:0/13:0/18:0/22:0) (SMP0225154)

Organism: Homo sapiens
Category: Metabolite Pathway / Metabolic

Reactions among these elements:
1. Dihydroxyacetone phosphate + NADH => Glycerol 3-phosphate + NAD; catalyst: Glycerol-3-phosphate dehydrogenase [NAD(+)], cytoplasmic (GPD1)

Proteins:
Glycerol-3-phosphate dehydrogenase [NAD(+)], cytoplasmic (GPD1, P21695); 1-Acyl-sn-glycerol-3-phosphate acyltransferase epsilon (AGPAT5, Q9NUQ2); Phosphatidate cytidylyltransferase 2 (CDS2, O95674); CDP-diacylglycerol--glycerol-3-phosphate 3-phosphatidyltransferase, mitochondrial (PGS1, Q32NB8); Phosphatidylglycerophosphatase and protein-tyrosine phosphatase 1 (PTPMT1, Q8WUK0); Cardiolipin synthase (CRLS1, Q9UJA2); Glycerol-3-phosphate acyltransferase

Genes in the diagram:
GPAM

Metabolites:
CDP-DG(18:0/22:0); Coenzyme A; Cytidine monophosphate; Cytidine triphosphate; Dihydroxyacetone phosphate; Glycerol 3-phosphate; Hydrogen Ion; NAD; NADH; PG(16:0/16:0); Phosphate; Pyrophosphate; Tridecanoyl-CoA; Water

Description:
Cardiolipin (CL) is an important component of the inner mitochondrial membrane where it constitutes about 20% of the total lipid composition. It is essential for the optimal function of numerous enzymes that are involved in mitochondrial energy metabolism (Wikipedia). Cardiolipin biosynthesis occurs mainly in the mitochondria, but there also exists an alternative synthesis route for CDP-diacylglycerol that takes place in the endoplasmic reticulum. This second route may supplement this pathway. All membrane-localized enzymes are coloured dark green in the image. First, dihydroxyacetone phosphate (or glycerone phosphate) from glycolysis is used by the cytosolic enzyme glycerol-3-phosphate dehydrogenase [NAD(+)] to synthesize sn-glycerol 3-phosphate. Second, the mitochondrial outer membrane enzyme glycerol-3-phosphate acyltransferase esterifies an acyl-group to the sn-1 position of sn-glycerol 3-phosphate to form 1-acyl-sn-glycerol 3-phosphate (lysophosphatidic acid or LPA). Third, the enzyme 1-acyl-sn-glycerol-3-phosphate acyltransferase converts LPA into phosphatidic acid (PA or 1,2-diacyl-sn-glycerol 3-phosphate) by esterifying an acyl-group to the sn-2 position of the glycerol backbone. PA is then transferred to the inner mitochondrial membrane to continue cardiolipin synthesis. Fourth, magnesium-dependent phosphatidate cytidylyltransferase catalyzes the conversion of PA into CDP-diacylglycerol. Fifth, CDP-diacylglycerol--glycerol-3-phosphate 3-phosphatidyltransferase synthesizes phosphatidylglycerophosphate (PGP). Sixth, phosphatidylglycerophosphatase and protein-tyrosine phosphatase dephosphorylates PGP to form phosphatidylglycerol (PG). Last, cardiolipin synthase catalyzes the synthesis of cardiolipin by transferring a phosphatidyl group from a second CDP-diacylglycerol to PG. It requires a divalent metal cation cofactor.

References:
PMID 16678169, PMID 21173190, PMID 22409430, PMID 18238778, PMID 24549054, PMID 7772607, PMID 14702039, PMID 17974005